AGORA 1.03 Bifidobacterium thermophilum RBL67: Pyruvate metabolism
Organism: Bifidobacterium thermophilum RBL67
17 reactions and 13 genes.

- Aminoacetaldehyde + Water + Nicotinamide adenine dinucleotide <=> Glycine + 2 proton + Nicotinamide adenine dinucleotide - reduced in the cytosol. aldehyde dehydrogenase (aminoacetaldehyde, nad[c]), encoded by g.31452.CDS.1293.
- acetaldehyde + Coenzyme A + Nicotinamide adenine dinucleotide <=> Acetyl-CoA + proton + Nicotinamide adenine dinucleotide - reduced in the cytosol. acetaldehyde dehydrogenase (acetylating) (EC 1.2.1.10), encoded by g.31452.CDS.1203.
- Acetyl-CoA + Carboxybiotin-carboxyl-carrier protein => Holocarboxylase (biotin covalent bound to Lys residue of apoC) + Malonyl-CoA in the cytosol. Acetyl-CoA:carbon-dioxide ligase (ADP-forming), encoded by g.31452.CDS.1835 and g.31452.CDS.1835.
- Acetyl-CoA + hydrogenphosphate <=> Acetyl phosphate + Coenzyme A in the cytosol. phosphotransacetylase (EC 2.3.1.8), encoded by g.31452.CDS.716.
- acetate + ATP <=> Acetyl phosphate + ADP in the cytosol. acetate kinase (EC 2.7.2.1, 2.7.2.15), encoded by g.31452.CDS.448.
- Acetyl phosphate + Water => acetate + proton + hydrogenphosphate in the cytosol. acylphosphatase (2) (EC 3.6.1.7), encoded by g.31452.CDS.1361.
- carbon dioxide + Nicotinamide adenine dinucleotide - reduced + Succinyl-CoA => 2-Oxoglutarate + Coenzyme A + Nicotinamide adenine dinucleotide in the cytosol. 2-Oxogluterate synthase, encoded by 1254439.12.peg.1771.
- D-Glyceraldehyde + proton + Nicotinamide adenine dinucleotide - reduced <=> Glycerol + Nicotinamide adenine dinucleotide in the cytosol. alcohol dehydrogenase (glycerol) (EC 1.1.1.21, 1.1.1.72), encoded by g.31452.CDS.1203.
- 2 Ferricytochrome c + (R)-lactate => 2 Ferrocytochrome C + 2 proton + pyruvate in the cytosol. D-Lactate dehydrogenase irreversible, encoded by g.31452.CDS.530.
- (R)-lactate + Nicotinamide adenine dinucleotide <=> proton + Nicotinamide adenine dinucleotide - reduced + pyruvate in the cytosol. D-Lactate Dehydrogenase (EC 1.1.1.28), encoded by g.31452.CDS.530 or g.31452.CDS.530.
- Coenzyme A + pyruvate => Acetyl-CoA + Formate in the cytosol. pyruvate formate lyase (EC 2.3.1.54), encoded by g.31452.CDS.790 or g.31452.CDS.925.
- glycolaldehyde + proton + Nicotinamide adenine dinucleotide - reduced <=> 1,2-Ethanediol + Nicotinamide adenine dinucleotide in the cytosol. Lactaldehyde reductase (glycolaldehyde), encoded by g.31452.CDS.1633.
- (R)-lactate + Ubiquinone-8 => pyruvate + Ubiquinol-8 in the cytosol. D-lactate dehydrogenase, encoded by g.31452.CDS.530.
- 2 Ferricytochrome c + (S)-lactate => 2 Ferrocytochrome C + 2 proton + pyruvate in the cytosol. L-Lactate dehydrogenase, irreversible, encoded by g.31452.CDS.94.
- (S)-lactate + Ubiquinone-8 => pyruvate + Ubiquinol-8 in the cytosol. L-Lactate dehydrogenase (ubiquinone) (EC 1.1.2.3), encoded by g.31452.CDS.94.
- (S)-lactate + Menaquinone 8 => Menaquinol 8 + pyruvate in the cytosol. L-Lactate dehydrogenase (menaquinone) (EC 1.1.2.3), encoded by g.31452.CDS.94.
- carbon dioxide + Water + Phosphoenolpyruvate => proton + Oxaloacetate + hydrogenphosphate in the cytosol. phosphoenolpyruvate carboxylase (EC 4.1.1.31), encoded by g.31452.CDS.128.

Genes: g.31452.CDS.1293, g.31452.CDS.1203, g.31452.CDS.1835, g.31452.CDS.448, g.31452.CDS.1361, 1254439.12.peg.1771, g.31452.CDS.530, g.31452.CDS.1633, g.31452.CDS.94, g.31452.CDS.790, g.31452.CDS.925, g.31452.CDS.128, g.31452.CDS.716